PWY-8184 in Hyphomicrobium nitrativorans
Subsystem of Hyphomicrobium-nitrativorans (paromita98/RECONSTRUCTION-OF-GENOME-SCALE-METABOLIC-MODEL), a genome-scale metabolic model of Hyphomicrobium nitrativorans. It holds 4 reactions and 1 gene.

- 2-Oxoglutarate + L-Leucine <=> L-Glutamate + 4MOP in the cytosol. L-Leucine:2-oxoglutarate aminotransferase (EC 2.6.1.42), encoded by NC_022997_1_3575948_3575118.
- 2-Oxoglutarate + L-Valine <=> L-Glutamate + 3-Methyl-2-oxobutanoate in the cytosol. L-Valine:2-oxoglutarate aminotransferase (EC 2.6.1.42), encoded by NC_022997_1_3575948_3575118.
- 2-Oxoglutarate + L-Isoleucine <=> L-Glutamate + 3MOP in the cytosol. L-Isoleucine:2-oxoglutarate aminotransferase (EC 2.6.1.42), encoded by NC_022997_1_3575948_3575118.
- CoA + 2-Oxobutyrate + 2 Oxidizedferredoxin => CO2 + H+ + Propionyl-CoA + 2 Reducedferredoxin in the cytosol. 2-oxobutanoate:ferredoxin 2-oxidoreductase (CoA-propionylating) (EC 1.2.7.1, 1.2.7.2), no gene assigned.